Entner-Doudoroff pathway II (non-phosphorylative) in Flagellimonas algicola
Subsystem of Allomuricauda_algicola (AuReMe/HoloInteract), a genome-scale metabolic model of Flagellimonas algicola. It holds 5 reactions and 8 genes.

reaction | equation | compartment | EC | gene rule | PMID
GKI-RXN: glycerate kinase | D-glycerate + ATP → H+ + 2-phospho-D-glycerate + ADP | cytosol | - | FGG15_RS11150 | -
2PGADEHYDRAT-RXN: phosphopyruvate hydratase | 2-phospho-D-glycerate ⇌ phosphoenolpyruvate + H2O | cytosol | - | FGG15_RS08390 | -
PEPDEPHOS-RXN: pyruvate kinase | H+ + phosphoenolpyruvate + ADP → pyruvate + ATP | cytosol | - | (FGG15_RS13720) or (FGG15_RS15260) | -
GLUCOSE-1-DEHYDROGENASE-NADP+-RXN: glucose 1-dehydrogenase | D-glucopyranose + NADP+ → D-glucono-1,5-lactone + NADPH + H+ | cytosol | - | (FGG15_RS11170) or (FGG15_RS10335) or (FGG15_RS00750) or (FGG15_RS19055) | -
GLUCONOLACT-RXN: D-Glucono-1,5-lactone lactonohydrolase | D-glucono-1,5-lactone + H2O → H+ + D-gluconate | cytosol | - | - | -